Pathway: Carbon metabolism - Herbaspirillum huttiense
KEGG pathway hhf01200
Organism: Herbaspirillum huttiense (Prokaryotes > Bacteria > Betaproteobacteria > Herbaspirillum)
Derived from the reference map by orthology, which does not show that the pathway is active here.
Only part of this genome's gene assignments is listed here.
Class: Pathway map

Carbon metabolism is the most basic aspect of life. This map presents an overall view of central carbon metabolism, where the number of carbons is shown for each compound denoted by a circle, excluding a cofactor (CoA, CoM, THF, or THMPT) that is replaced by an asterisk. The map contains carbon utilization pathways of glycolysis (map00010), pentose phosphate pathway (map00030), and citrate cycle (map00020), and six known carbon fixation pathways (map00710 and map00720) as well as some pathways of methane metabolism (map00680). The six carbon fixation pathways are: (1) reductive pentose phosphate cycle (Calvin cycle) in plants and cyanobacteria that perform oxygenic photosynthesis, (2) reductive citrate cycle in photosynthetic green sulfur bacteria and some chemolithoautotrophs, (3) 3-hydroxypropionate bi-cycle in photosynthetic green nonsulfur bacteria, two variants of 4-hydroxybutyrate pathways in Crenarchaeota called (4) hydroxypropionate-hydroxybutyrate cycle and (5) dicarboxylate-hydroxybutyrate cycle, and (6) reductive acetyl-CoA pathway in methanogenic bacteria.

[Citrate cycle (TCA cycle, Krebs cycle) (module M00009, complete in this genome)]
1. Acetyl-CoA + Oxaloacetate <=> Citrate. Citrate + CoA <=> Acetyl-CoA + H2O + Oxaloacetate (R00351, EC 2.3.3.1, 2.3.3.5). Catalysed by citrate synthase: E2K99_13175, gltA (E2K99_15275); 2-methylcitrate synthase: prpC (E2K99_16065).
2. Citrate => Isocitrate. Citrate <=> cis-Aconitate + H2O (R01325, EC 4.2.1.3). Catalysed by aconitate hydratase: acnA (E2K99_15325). Then: Isocitrate <=> cis-Aconitate + H2O (R01900, EC 4.2.1.3). Catalysed by aconitate hydratase: acnA. Alternatively: Citrate <=> Isocitrate (R01324, EC 4.2.1.3). Catalysed by aconitate hydratase: acnA.
3. Isocitrate => 2-Oxoglutarate. Isocitrate + NADP+ <=> Oxalosuccinate + NADPH + H+ (R01899, EC 1.1.1.42). Catalysed by isocitrate dehydrogenase: E2K99_06995, E2K99_13350. Then: Oxalosuccinate <=> 2-Oxoglutarate + CO2 (R00268, EC 1.1.1.42). Catalysed by isocitrate dehydrogenase: E2K99_06995, E2K99_13350. Alternatively: Isocitrate + NADP+ <=> 2-Oxoglutarate + CO2 + NADPH + H+ (R00267, EC 1.1.1.42). Catalysed by isocitrate dehydrogenase: E2K99_06995, E2K99_13350.
4. 2-Oxoglutarate + Enzyme N6-(lipoyl)lysine => [Dihydrolipoyllysine-residue succinyltransferase] S-succinyldihydrolipoyllysine. 2-Oxoglutarate + Thiamin diphosphate <=> 3-Carboxy-1-hydroxypropyl-ThPP + CO2 (R00621, EC 1.2.4.2). Catalysed by 2-oxoglutarate dehydrogenase E1 component: E2K99_13710, E2K99_15270. Then: 3-Carboxy-1-hydroxypropyl-ThPP + Enzyme N6-(lipoyl)lysine <=> [Dihydrolipoyllysine-residue succinyltransferase] S-succinyldihydrolipoyllysine + Thiamin diphosphate (R03316, EC 1.2.4.2). Catalysed by 2-oxoglutarate dehydrogenase E1 component: E2K99_13710, E2K99_15270. Alternatively: 2-Oxoglutarate + Enzyme N6-(lipoyl)lysine <=> [Dihydrolipoyllysine-residue succinyltransferase] S-succinyldihydrolipoyllysine + CO2 (R01700, EC 1.2.4.2). Catalysed by 2-oxoglutarate dehydrogenase E1 component: E2K99_13710, E2K99_15270.
5. [Dihydrolipoyllysine-residue succinyltransferase] S-succinyldihydrolipoyllysine => Succinyl-CoA + Enzyme N6-(dihydrolipoyl)lysine. Succinyl-CoA + Enzyme N6-(dihydrolipoyl)lysine <=> CoA + [Dihydrolipoyllysine-residue succinyltransferase] S-succinyldihydrolipoyllysine (R02570, EC 2.3.1.61). Catalysed by 2-oxoglutarate dehydrogenase E2 component (dihydrolipoamide succinyltransferase): odhB (E2K99_15265).
6. Enzyme N6-(dihydrolipoyl)lysine => Enzyme N6-(lipoyl)lysine. Enzyme N6-(dihydrolipoyl)lysine + NAD+ <=> Enzyme N6-(lipoyl)lysine + NADH + H+ (R07618, EC 1.8.1.4). Catalysed by dihydrolipoyl dehydrogenase: lpdA (E2K99_07365), lpdA (E2K99_15260).
7. Succinyl-CoA <=> Succinate. ATP + Succinate + CoA <=> ADP + Orthophosphate + Succinyl-CoA (R00405, EC 6.2.1.5). Catalysed by succinyl-CoA synthetase alpha subunit: sucD (E2K99_03630); succinyl-CoA synthetase beta subunit: sucC (E2K99_03625). Alternatively: Succinyl-CoA + Acetate <=> Acetyl-CoA + Succinate (R10343, EC 2.8.3.18). Catalysed by succinyl-CoA:acetate CoA-transferase: E2K99_00175.
8. Succinate <=> Fumarate. Quinone + Succinate <=> Hydroquinone + Fumarate (R02164, EC 1.3.5.1). Catalysed by succinate dehydrogenase flavoprotein subunit: E2K99_15290; succinate dehydrogenase iron-sulfur subunit: E2K99_15285; succinate dehydrogenase cytochrome b subunit: sdhC (E2K99_15300); succinate dehydrogenase membrane anchor subunit: sdhD (E2K99_15295).
9. Fumarate <=> (S)-Malate. (S)-Malate <=> Fumarate + H2O (R01082, EC 4.2.1.2). Catalysed by fumarate hydratase, class I: E2K99_07805; fumarate hydratase, class II: fumC (E2K99_07640).
10. (S)-Malate => Oxaloacetate. (S)-Malate + NAD+ <=> Oxaloacetate + NADH + H+ (R00342, EC 1.1.1.37). Catalysed by malate dehydrogenase: E2K99_15310. Alternatively: (S)-Malate + Quinone <=> Oxaloacetate + Hydroquinone (R00361, EC 1.1.5.4). Catalysed by malate dehydrogenase (quinone): mqo (E2K99_21830).

[Methylcitrate cycle (module M00982, complete in this genome)]
1. Oxaloacetate + Propanoyl-CoA <=> 2-Methylcitrate. 2-Methylcitrate + CoA <=> Propanoyl-CoA + Oxaloacetate + H2O (R00931, EC 2.3.3.5). Catalysed by 2-methylcitrate synthase: prpC.
2. 2-Methylcitrate => 2-Methyl-trans-aconitate. 2-Methylcitrate <=> 2-Methyl-trans-aconitate + H2O (R11263, EC 4.2.1.117). Catalysed by 2-methylcitrate dehydratase (2-methyl-trans-aconitate forming): acnD (E2K99_11985).
3. 2-Methyl-trans-aconitate <=> (Z)-But-2-ene-1,2,3-tricarboxylate (R11264, EC 5.3.3.-). Catalysed by 2-methylaconitate isomerase: prpF (E2K99_11980).
4. (Z)-But-2-ene-1,2,3-tricarboxylate <=> (2S,3R)-3-Hydroxybutane-1,2,3-tricarboxylate. (2S,3R)-3-Hydroxybutane-1,2,3-tricarboxylate <=> (Z)-But-2-ene-1,2,3-tricarboxylate + H2O (R04425, EC 4.2.1.99). Catalysed by aconitate hydratase A / 2-methylisocitrate dehydratase: acnA.
5. (2S,3R)-3-Hydroxybutane-1,2,3-tricarboxylate <=> Succinate. (2S,3R)-3-Hydroxybutane-1,2,3-tricarboxylate <=> Pyruvate + Succinate (R00409, EC 4.1.3.30). Catalysed by isocitrate/methylisocitrate lyase: aceA (E2K99_11050); methylisocitrate lyase: prpB (E2K99_16070).
6. Succinate <=> Fumarate. Reaction R02164 (E2K99_15290, E2K99_15285, sdhC, sdhD), as in step 8 of module M00009.
7. Fumarate <=> (S)-Malate. Reaction R01082 (E2K99_07805, fumC), as in step 9 of module M00009.
8. (S)-Malate => Oxaloacetate. Reaction R00342 (E2K99_15310), as in step 10 of module M00009. Alternatively: Reaction R00361 (mqo), as in step 10 of module M00009.

[Glycolysis, core module involving three-carbon compounds (module M00002, complete in this genome)]
1. Glycerone phosphate <=> D-Glyceraldehyde 3-phosphate. D-Glyceraldehyde 3-phosphate <=> Glycerone phosphate (R01015, EC 5.3.1.1). Catalysed by triosephosphate isomerase (TIM): E2K99_08925.
2. D-Glyceraldehyde 3-phosphate <=> 3-Phospho-D-glyceroyl phosphate. D-Glyceraldehyde 3-phosphate + Orthophosphate + NAD+ <=> 3-Phospho-D-glyceroyl phosphate + NADH + H+ (R01061, EC 1.2.1.12). Catalysed by glyceraldehyde 3-phosphate dehydrogenase (phosphorylating): gap (E2K99_07125).
3. 3-Phospho-D-glyceroyl phosphate <=> 3-Phospho-D-glycerate. ATP + 3-Phospho-D-glycerate <=> ADP + 3-Phospho-D-glyceroyl phosphate (R01512, EC 2.7.2.3). Catalysed by phosphoglycerate kinase: E2K99_03690.
4. 3-Phospho-D-glycerate <=> 2-Phospho-D-glycerate. 2-Phospho-D-glycerate <=> 3-Phospho-D-glycerate (R01518, EC 5.4.2.11). Catalysed by 2,3-bisphosphoglycerate-dependent phosphoglycerate mutase: gpmA (E2K99_01075); 2,3-bisphosphoglycerate-dependent phosphoglycerate mutase: E2K99_02325.
5. 2-Phospho-D-glycerate <=> Phosphoenolpyruvate. 2-Phospho-D-glycerate <=> Phosphoenolpyruvate + H2O (R00658, EC 4.2.1.11). Catalysed by enolase 1/2/3: E2K99_14525.
6. Phosphoenolpyruvate => Pyruvate. ATP + Pyruvate <=> ADP + Phosphoenolpyruvate (R00200, EC 2.7.1.40). Catalysed by pyruvate kinase: pyk (E2K99_03695), pyk (E2K99_16765).

[Pentose phosphate pathway, non-oxidative phase, fructose-6P => ribose-5P (module M00007, complete in this genome)]
1. D-Fructose 6-phosphate + D-Glyceraldehyde 3-phosphate <=> D-Erythrose 4-phosphate + D-Xylulose 5-phosphate (R01067, EC 2.2.1.1). Catalysed by transketolase: tkt (E2K99_02970), E2K99_05275, E2K99_05280, tkt (E2K99_07115), E2K99_22620, E2K99_22625.
2. D-Erythrose 4-phosphate + D-Fructose 6-phosphate <=> Sedoheptulose 7-phosphate + D-Glyceraldehyde 3-phosphate. Sedoheptulose 7-phosphate + D-Glyceraldehyde 3-phosphate <=> D-Erythrose 4-phosphate + D-Fructose 6-phosphate (R08575, EC 2.2.1.2). Catalysed by transaldolase: tal (E2K99_05225).
3. Sedoheptulose 7-phosphate + D-Glyceraldehyde 3-phosphate <=> D-Ribose 5-phosphate + D-Xylulose 5-phosphate (R01641, EC 2.2.1.1). Catalysed by transketolase: tkt, E2K99_05275, E2K99_05280, E2K99_22620, E2K99_22625.
4. D-Xylulose 5-phosphate <=> D-Ribulose 5-phosphate. D-Ribulose 5-phosphate <=> D-Xylulose 5-phosphate (R01529, EC 5.1.3.1). Catalysed by ribulose-phosphate 3-epimerase: E2K99_19980.
5. D-Ribulose 5-phosphate <=> D-Ribose 5-phosphate. D-Ribose 5-phosphate <=> D-Ribulose 5-phosphate (R01056, EC 5.3.1.6). Catalysed by ribose 5-phosphate isomerase A: rpiA (E2K99_17925); ribose 5-phosphate isomerase B: rpiB (E2K99_05215).

[Glyoxylate cycle (module M00012, complete in this genome)]
1. Acetyl-CoA + Oxaloacetate <=> Citrate. Reaction R00351 (E2K99_13175, gltA, prpC), as in step 1 of module M00009.
2. Citrate => cis-Aconitate. Reaction R01325 (acnA), as in step 2 of module M00009.
3. cis-Aconitate => Isocitrate. Reaction R01900 (acnA), as in step 2 of module M00009.
4. Isocitrate => Glyoxylate. Isocitrate <=> Succinate + Glyoxylate (R00479, EC 4.1.3.1). Catalysed by isocitrate/methylisocitrate lyase: aceA.
5. Acetyl-CoA + Glyoxylate <=> (S)-Malate. (S)-Malate + CoA <=> Acetyl-CoA + H2O + Glyoxylate (R00472, EC 2.3.3.9). Catalysed by malate synthase: E2K99_15555.
6. (S)-Malate <=> Oxaloacetate. Reaction R00342 (E2K99_15310), as in step 10 of module M00009.

[Entner-Doudoroff pathway, glucose-6P => glyceraldehyde-3P + pyruvate (module M00008, complete in this genome)]
1. beta-D-Glucose 6-phosphate => D-Glucono-1,5-lactone 6-phosphate. beta-D-Glucose 6-phosphate + NADP+ <=> D-Glucono-1,5-lactone 6-phosphate + NADPH + H+ (R02736, EC 1.1.1.363, 1.1.1.49). Catalysed by glucose-6-phosphate 1-dehydrogenase: zwf (E2K99_05235).
2. D-Glucono-1,5-lactone 6-phosphate => 6-Phospho-D-gluconate. D-Glucono-1,5-lactone 6-phosphate + H2O <=> 6-Phospho-D-gluconate (R02035, EC 3.1.1.31). Catalysed by 6-phosphogluconolactonase: E2K99_16190.
3. 6-Phospho-D-gluconate => 2-Dehydro-3-deoxy-6-phospho-D-gluconate. 6-Phospho-D-gluconate <=> 2-Dehydro-3-deoxy-6-phospho-D-gluconate + H2O (R02036, EC 4.2.1.12). Catalysed by phosphogluconate dehydratase: E2K99_05245.
4. 2-Dehydro-3-deoxy-6-phospho-D-gluconate <=> D-Glyceraldehyde 3-phosphate + Pyruvate (R05605, EC 4.1.2.14). Catalysed by 2-dehydro-3-deoxyphosphogluconate aldolase / (4S)-4-hydroxy-2-oxoglutarate aldolase: E2K99_05250.

[Serine biosynthesis, glycerate-3P => serine (module M00020, complete in this genome)]
1. 3-Phospho-D-glycerate => 3-Phosphonooxypyruvate. 3-Phospho-D-glycerate + NAD+ <=> 3-Phosphonooxypyruvate + NADH + H+ (R01513, EC 1.1.1.95). Catalysed by D-3-phosphoglycerate dehydrogenase / 2-oxoglutarate reductase: E2K99_22255, E2K99_23445.
2. 3-Phosphonooxypyruvate => O-Phospho-L-serine. O-Phospho-L-serine + 2-Oxoglutarate <=> 3-Phosphonooxypyruvate + L-Glutamate (R04173, EC 2.6.1.52). Catalysed by phosphoserine aminotransferase: serC (E2K99_18795).
3. O-Phospho-L-serine => L-Serine. O-Phospho-L-serine + H2O <=> L-Serine + Orthophosphate (R00582, EC 3.1.3.3). Catalysed by phosphoserine phosphatase: serB (E2K99_15530).

[Phosphate acetyltransferase-acetate kinase pathway, acetyl-CoA => acetate (module M00579, complete in this genome)]
1. Acetyl-CoA <=> Acetyl phosphate. Acetyl-CoA + Orthophosphate <=> CoA + Acetyl phosphate (R00230, EC 2.3.1.8). Catalysed by phosphate acetyltransferase: E2K99_01400.
2. Acetyl phosphate <=> Acetate. ATP + Acetate <=> ADP + Acetyl phosphate (R00315, EC 2.7.2.1). Catalysed by acetate kinase: E2K99_01405.

[Reductive pentose phosphate cycle (Calvin cycle) (module M00165, partly present)]
1. CO2 + D-Ribulose 1,5-bisphosphate => 3-Phospho-D-glycerate. Reaction R00024.
2. 3-Phospho-D-glycerate <=> 3-Phospho-D-glyceroyl phosphate. Reaction R01512 (E2K99_03690), as in step 3 of module M00002.
3. 3-Phospho-D-glyceroyl phosphate <=> D-Glyceraldehyde 3-phosphate. Reaction R01061 (gap), as in step 2 of module M00002.
4. D-Glyceraldehyde 3-phosphate <=> Glycerone phosphate. Reaction R01015 (E2K99_08925), as in step 1 of module M00002.
5. D-Glyceraldehyde 3-phosphate + Glycerone phosphate <=> D-Fructose 1,6-bisphosphate. D-Fructose 1,6-bisphosphate <=> Glycerone phosphate + D-Glyceraldehyde 3-phosphate (R01068, EC 4.1.2.13). Catalysed by fructose-bisphosphate aldolase, class II: E2K99_03700.
6. D-Fructose 1,6-bisphosphate => D-Fructose 6-phosphate. D-Fructose 1,6-bisphosphate + H2O <=> D-Fructose 6-phosphate + Orthophosphate (R00762, EC 3.1.3.11). Catalysed by fructose-1,6-bisphosphatase I: E2K99_18070.
7. D-Fructose 6-phosphate + D-Glyceraldehyde 3-phosphate <=> D-Erythrose 4-phosphate + D-Xylulose 5-phosphate. Reaction R01067 (tkt, E2K99_05275, E2K99_05280, E2K99_22620, E2K99_22625), as in step 1 of module M00007.
8. D-Erythrose 4-phosphate + Glycerone phosphate => Sedoheptulose 1,7-bisphosphate. Sedoheptulose 1,7-bisphosphate <=> Glycerone phosphate + D-Erythrose 4-phosphate (R01829, EC 4.1.2.13). Catalysed by fructose-bisphosphate aldolase, class II: E2K99_03700.
9. From the product of step 7: D-Erythrose 4-phosphate + D-Fructose 6-phosphate <=> Sedoheptulose 7-phosphate + D-Glyceraldehyde 3-phosphate. Reaction R08575 (tal), as in step 2 of module M00007.
10. From the product of step 8: Sedoheptulose 1,7-bisphosphate => Sedoheptulose 7-phosphate. Reaction R01845.
11. Sedoheptulose 7-phosphate + D-Glyceraldehyde 3-phosphate <=> D-Ribose 5-phosphate + D-Xylulose 5-phosphate. Reaction R01641 (tkt, E2K99_05275, E2K99_05280, E2K99_22620, E2K99_22625), as in step 3 of module M00007.
12. D-Ribose 5-phosphate <=> D-Ribulose 5-phosphate. Reaction R01056 (rpiA, rpiB), as in step 5 of module M00007.
13. From the product of step 11: D-Xylulose 5-phosphate <=> D-Ribulose 5-phosphate. Reaction R01529 (E2K99_19980), as in step 4 of module M00007.
14. D-Ribulose 5-phosphate => D-Ribulose 1,5-bisphosphate. Reaction R01523.

[Pentose phosphate pathway (Pentose phosphate cycle) (module M00004, partly present)]
1. beta-D-Glucose 6-phosphate => D-Glucono-1,5-lactone 6-phosphate. Reaction R02736 (zwf), as in step 1 of module M00008. Alternatively: beta-D-Glucose 6-phosphate + NAD+ <=> D-Glucono-1,5-lactone 6-phosphate + NADH + H+ (R10907, EC 1.1.1.363). Catalysed by glucose-6-phosphate 1-dehydrogenase: zwf.
2. D-Glucono-1,5-lactone 6-phosphate => 6-Phospho-D-gluconate. Reaction R02035 (E2K99_16190), as in step 2 of module M00008.
3. 6-Phospho-D-gluconate => D-Ribulose 5-phosphate. Reaction R01528 or R10221.
4. D-Ribulose 5-phosphate <=> D-Xylulose 5-phosphate. Reaction R01529 (E2K99_19980), as in step 4 of module M00007.
5. From the product of step 3: D-Ribulose 5-phosphate <=> D-Ribose 5-phosphate. Reaction R01056 (rpiA, rpiB), as in step 5 of module M00007.
6. D-Ribose 5-phosphate + D-Xylulose 5-phosphate <=> Sedoheptulose 7-phosphate + D-Glyceraldehyde 3-phosphate. Reaction R01641 (tkt, E2K99_05275, E2K99_05280, E2K99_22620, E2K99_22625), as in step 3 of module M00007.
7. Sedoheptulose 7-phosphate + D-Glyceraldehyde 3-phosphate <=> D-Erythrose 4-phosphate + D-Fructose 6-phosphate. Reaction R08575 (tal), as in step 2 of module M00007.
8. D-Erythrose 4-phosphate + D-Xylulose 5-phosphate <=> D-Fructose 6-phosphate + D-Glyceraldehyde 3-phosphate. Reaction R01067 (tkt, E2K99_05275, E2K99_05280, E2K99_22620, E2K99_22625), as in step 1 of module M00007.
9. D-Fructose 6-phosphate <=> alpha-D-Glucose 6-phosphate. alpha-D-Glucose 6-phosphate <=> D-Fructose 6-phosphate (R13199, EC 5.3.1.9). Catalysed by glucose-6-phosphate isomerase: E2K99_05240, E2K99_13270.
10. alpha-D-Glucose 6-phosphate <=> beta-D-Glucose 6-phosphate (R02739, EC 5.3.1.9). Catalysed by glucose-6-phosphate isomerase: E2K99_05240, E2K99_13270.

[C4-dicarboxylic acid cycle, NADP - malic enzyme type (module M00172, partly present)]
1. Phosphoenolpyruvate => Oxaloacetate. Orthophosphate + Oxaloacetate <=> H2O + Phosphoenolpyruvate + CO2 (R00345, EC 4.1.1.31). Catalysed by phosphoenolpyruvate carboxylase: E2K99_14985.
2. Oxaloacetate <=> (S)-Malate. Reaction R00343.
3. (S)-Malate <=> Pyruvate + CO2. (S)-Malate + NADP+ <=> Pyruvate + CO2 + NADPH + H+ (R00216, EC 1.1.1.40). Catalysed by malate dehydrogenase (oxaloacetate-decarboxylating)(NADP+): E2K99_05560, E2K99_17435.
4. Pyruvate => Phosphoenolpyruvate. Reaction R00206.

[Further reactions]
- Acetyl-CoA => Malonyl-CoA. ATP + Acetyl-CoA + HCO3- <=> ADP + Orthophosphate + Malonyl-CoA (R00742, EC 6.4.1.2). Catalysed by acetyl-CoA carboxylase, biotin carboxylase subunit: accC (E2K99_02230), E2K99_21300; acetyl-CoA carboxylase carboxyl transferase subunit alpha: E2K99_09520; acetyl-CoA carboxylase carboxyl transferase subunit beta: E2K99_16940; acetyl-CoA carboxylase biotin carboxyl carrier protein: E2K99_02235, E2K99_21295.
- 3-Methylfumaryl-CoA => (3S)-Citramalyl-CoA. 3-Methylfumaryl-CoA + H2O <=> (3S)-Citramalyl-CoA (R09282, EC 4.2.1.153). Catalysed by 3-methylfumaryl-CoA hydratase: E2K99_14680.
- (S)-3-Hydroxybutanoyl-CoA <=> Acetoacetyl-CoA. (S)-3-Hydroxybutanoyl-CoA + NAD+ <=> Acetoacetyl-CoA + NADH + H+ (R01975, EC 1.1.1.35). Catalysed by 3-hydroxyacyl-CoA dehydrogenase: E2K99_01345, E2K99_05525.
- Acetoacetyl-CoA <=> Acetyl-CoA. 2 Acetyl-CoA <=> CoA + Acetoacetyl-CoA (R00238, EC 2.3.1.16, 2.3.1.9). Catalysed by acetyl-CoA C-acetyltransferase: E2K99_01305, E2K99_05520, E2K99_19520, E2K99_20870, E2K99_23165.
- Pyruvate => Phosphoenolpyruvate. ATP + Pyruvate + H2O <=> AMP + Phosphoenolpyruvate + Orthophosphate (R00199, EC 2.7.9.2). Catalysed by pyruvate, water dikinase: ppsA (E2K99_11465).
- Acetoacetyl-CoA <=> (R)-3-Hydroxybutanoyl-CoA. (R)-3-Hydroxybutanoyl-CoA + NADP+ <=> Acetoacetyl-CoA + NADPH + H+ (R01977, EC 1.1.1.36). Catalysed by acetoacetyl-CoA reductase: E2K99_15400.
- alpha-D-Glucose => alpha-D-Glucose 6-phosphate. ATP + alpha-D-Glucose <=> ADP + alpha-D-Glucose 6-phosphate (R01786, EC 2.7.1.2). Catalysed by glucokinase: E2K99_18235.
- Glycine => L-Serine. 5,10-Methylenetetrahydrofolate + Glycine + H2O <=> Tetrahydrofolate + L-Serine (R00945, EC 2.1.2.1). Catalysed by glycine hydroxymethyltransferase: E2K99_05965.
- Glycine => Ammonia. Glycine + Tetrahydrofolate + NAD+ <=> 5,10-Methylenetetrahydrofolate + Ammonia + CO2 + NADH + H+ (R01221, EC 1.4.1.27). Catalysed by dihydrolipoyl dehydrogenase: lpdA; glycine cleavage system H protein: gcvH (E2K99_07980).
- Acetate => Acetyl-CoA. ATP + Acetate + CoA <=> AMP + Diphosphate + Acetyl-CoA (R00235, EC 6.2.1.1). Catalysed by acetyl-CoA synthetase: E2K99_00075, acs (E2K99_07815).
- 10-Formyltetrahydrofolate => 5,10-Methenyltetrahydrofolate. 5,10-Methenyltetrahydrofolate + H2O <=> 10-Formyltetrahydrofolate + H+ (R01655, EC 3.5.4.9). Catalysed by methylenetetrahydrofolate dehydrogenase (NADP+) / methenyltetrahydrofolate cyclohydrolase: folD (E2K99_07345).
- 5,10-Methenyltetrahydrofolate => 5,10-Methylenetetrahydrofolate. 5,10-Methylenetetrahydrofolate + NADP+ <=> 5,10-Methenyltetrahydrofolate + NADPH (R01220, EC 1.5.1.5). Catalysed by methylenetetrahydrofolate dehydrogenase (NADP+) / methenyltetrahydrofolate cyclohydrolase: folD.
- 5,10-Methylenetetrahydrofolate => 5-Methyltetrahydrofolate. 5-Methyltetrahydrofolate + NAD+ <=> 5,10-Methylenetetrahydrofolate + NADH + H+ (R07168, EC 1.5.1.54). Catalysed by methylenetetrahydrofolate reductase (NADH): metF (E2K99_22120).
- 3-Oxopropanoate => Acetyl-CoA. 3-Oxopropanoate + CoA + NAD+ <=> Acetyl-CoA + CO2 + NADH + H+ (R00705, EC 1.2.1.18, 1.2.1.27). Catalysed by malonate-semialdehyde dehydrogenase (acetylating) / methylmalonate-semialdehyde dehydrogenase: E2K99_15770, E2K99_24495, E2K99_25340.
- 3-Oxopropanoate => Acetyl-CoA. 3-Oxopropanoate + CoA + NADP+ <=> Acetyl-CoA + CO2 + NADPH + H+ (R00706, EC 1.2.1.18). Catalysed by malonate-semialdehyde dehydrogenase (acetylating) / methylmalonate-semialdehyde dehydrogenase: E2K99_15770, E2K99_24495, E2K99_25340.
- 2-Dehydro-3-deoxy-D-gluconate => 2-Dehydro-3-deoxy-6-phospho-D-gluconate. ATP + 2-Dehydro-3-deoxy-D-gluconate <=> ADP + 2-Dehydro-3-deoxy-6-phospho-D-gluconate (R01541, EC 2.7.1.45). Catalysed by 2-dehydro-3-deoxygluconokinase: E2K99_07575, E2K99_08835.
- Dihydrolipoylprotein => Lipoylprotein. Dihydrolipoylprotein + NAD+ <=> Lipoylprotein + NADH + H+ (R03815, EC 1.8.1.4). Catalysed by dihydrolipoyl dehydrogenase: lpdA.
- L-Serine => O-Acetyl-L-serine. L-Serine + Acetyl-CoA <=> O-Acetyl-L-serine + CoA (R00586, EC 2.3.1.30). Catalysed by serine O-acetyltransferase: E2K99_08000, cysE (E2K99_09480), E2K99_10185.
- D-Ribose 5-phosphate <=> 5-Phospho-alpha-D-ribose 1-diphosphate. ATP + D-Ribose 5-phosphate <=> AMP + 5-Phospho-alpha-D-ribose 1-diphosphate (R01049, EC 2.7.6.1). Catalysed by ribose-phosphate pyrophosphokinase: E2K99_20130.
- 2-Oxoglutarate <=> L-Glutamate. L-Glutamate + NADP+ + H2O <=> 2-Oxoglutarate + Ammonia + NADPH + H+ (R00248, EC 1.4.1.3). Catalysed by glutamate dehydrogenase (NAD(P)+): E2K99_19725.
- Pyruvate => Acetyl-CoA. Pyruvate + CoA + NAD+ <=> Acetyl-CoA + CO2 + NADH + H+ (R00209, EC 1.2.1.104). Catalysed by pyruvate dehydrogenase E1 component: aceE (E2K99_07355), mdeB (E2K99_20700); dihydrolipoyl dehydrogenase: lpdA; pyruvate dehydrogenase E2 component (dihydrolipoyllysine-residue acetyltransferase): aceF (E2K99_07360).
- Succinate semialdehyde <=> 4-Hydroxybutanoic acid. 4-Hydroxybutanoic acid + NAD+ <=> Succinate semialdehyde + NADH + H+ (R01644, EC 1.1.1.61). Catalysed by 4-hydroxybutyrate dehydrogenase: E2K99_00985.
- (S)-3-Hydroxybutanoyl-CoA <=> Acetoacetyl-CoA. (S)-3-Hydroxybutanoyl-CoA + NADP+ <=> Acetoacetyl-CoA + NADPH + H+ (R01976, EC 1.1.1.157). Catalysed by 3-hydroxybutyryl-CoA dehydrogenase: E2K99_21410.
- 2-Oxoglutarate => Succinyl-CoA. 2-Oxoglutarate + CoA + NAD+ <=> Succinyl-CoA + CO2 + NADH + H+ (R08549, EC 1.2.1.105). Catalysed by 2-oxoglutarate dehydrogenase E1 component: E2K99_13710, E2K99_15270; dihydrolipoyl dehydrogenase: lpdA; 2-oxoglutarate dehydrogenase E2 component (dihydrolipoamide succinyltransferase): odhB.
- alpha-D-Glucose 6-phosphate <=> beta-D-Fructose 6-phosphate (R02740, EC 5.3.1.9). Catalysed by glucose-6-phosphate isomerase: E2K99_05240, E2K99_13270.
- L-Serine => Ammonia + Pyruvate. L-Serine <=> Pyruvate + Ammonia (R00220, EC 4.3.1.19). Catalysed by threonine dehydratase: E2K99_00270, E2K99_09160, ilvA (E2K99_20070).
- Formate => CO2. Formate + NAD+ <=> H+ + CO2 + NADH (R00519, EC 1.17.1.9). Catalysed by formate dehydrogenase major subunit: E2K99_07450; formate dehydrogenase iron-sulfur subunit: E2K99_07445; formate dehydrogenase subunit delta: E2K99_07460; formate dehydrogenase subunit gamma: E2K99_07440.
- D-Gluconic acid => 6-Phospho-D-gluconate. ATP + D-Gluconic acid <=> ADP + 6-Phospho-D-gluconate (R01737, EC 2.7.1.12). Catalysed by gluconokinase: gntK (E2K99_05155).
- Formaldehyde => Formate. S-Formylglutathione + H2O <=> Formate + Glutathione (R00527, EC 3.1.2.12). Catalysed by S-formylglutathione hydrolase: fghA (E2K99_14425).
- Formaldehyde => Formate. S-(Hydroxymethyl)glutathione + NAD+ <=> S-Formylglutathione + NADH + H+ (R06983, EC 1.1.1.284). Catalysed by S-(hydroxymethyl)glutathione dehydrogenase / alcohol dehydrogenase: E2K99_14430.
- Formamide => Formate + Ammonia. Formamide + H2O <=> Formate + Ammonia (R00524, EC 3.5.1.49). Catalysed by formamidase: E2K99_14020.
- D-Glucono-1,5-lactone => D-Gluconic acid. D-Glucono-1,5-lactone + H2O <=> D-Gluconic acid (R01519, EC 3.1.1.17). Catalysed by gluconolactonase: E2K99_08515, E2K99_23455.

[Modules complete in this genome]
- Serine biosynthesis, glycerate-3P => serine (M00020)
- Citrate cycle, first carbon oxidation, oxaloacetate => 2-oxoglutarate (M00010)
- Citrate cycle, second carbon oxidation, 2-oxoglutarate => oxaloacetate (M00011)
- Glyoxylate cycle (M00012)
- Glycolysis, core module involving three-carbon compounds (M00002)
- PRPP biosynthesis, ribose-5P => PRPP (M00005)
- Pentose phosphate pathway, non-oxidative phase, fructose-6P => ribose-5P (M00007)
- Entner-Doudoroff pathway, glucose-6P => glyceraldehyde-3P + pyruvate (M00008)
- Citrate cycle (TCA cycle, Krebs cycle) (M00009)
- Phosphate acetyltransferase-acetate kinase pathway, acetyl-CoA => acetate (M00579)
- CAM (Crassulacean acid metabolism), dark (M00168)
- Pyruvate oxidation, pyruvate => acetyl-CoA (M00307)
- Methylcitrate cycle (M00982)
